One subsystem of KBase model GCF_000021485.1, a genome-scale metabolic model of Acidithiobacillus ferrooxidans ATCC 23270: 4 reactions and 8 genes.
The model file names no subsystems; reactions are grouped by the subsystem or pathway that their identifiers have in BiGG, VMH, KEGG or MetaCyc, so a group may be only a fragment of its pathway.

1. Formate:NAD+ oxidoreductase, EC 1.17.1.9, 1.2.1.2
   NAD + Formate → NADH + CO2  (cytosol)
   Genes: (AFE_RS07665 and AFE_RS03275) or (fdhD and fdhD)

2. 2-Phosphoglycolate phosphohydrolase, EC 3.1.3.18
   H2O + 2-Phosphoglycolate → Phosphate + Glycolate  (cytosol)
   Genes: AFE_RS14875

3. Glycolate:oxygen 2-oxidoreductase, EC 1.1.3.15
   O2 + Glycolate → H2O2 + Glyoxalate  (cytosol)
   Genes: AFE_RS07725

4. aldehyde dehydrogenase (glyoxylate, NAD)
   H2O + NAD + Glyoxalate ⇌ NADH + 2 H+ + Oxalate  (cytosol)
   Genes: exaC and AFE_RS04455 and adh

Subsystem: Glyoxylate and dicarboxylate metabolism